Glycolysis/Gluconeogenesis in Escherichia coli str. K-12 substr. MG1655
Subsystem of reducedModel-iJO-EX_glc(e)-aerobic (zakandrewking/optSwap), a genome-scale metabolic model of Escherichia coli str. K-12 substr. MG1655. It holds 21 reactions and 32 genes.

reaction | equation | compartment | EC | gene rule | PMID
ENO: enolase | D-Glycerate 2-phosphate <-> H2O + Phosphoenolpyruvate | cytosol | 4.2.1.11 | eno [b2779] | -
PYK: pyruvate kinase | ADP + H+ + Phosphoenolpyruvate -> ATP + Pyruvate | cytosol | 2.7.1.40 | pykA [b1854] or pykF [b1676] | -
PDH: pyruvate dehydrogenase | Coenzyme A + Nicotinamide adenine dinucleotide + Pyruvate -> Acetyl-CoA + CO2 + Nicotinamide adenine dinucleotide - reduced | cytosol | 1.2.1, 1.2.1.51, 1.2.4.1 | aceE [b0114] and aceF [b0115] and lpd [b0116] | -
PPS: phosphoenolpyruvate synthase | ATP + H2O + Pyruvate -> AMP + 2 H+ + Phosphoenolpyruvate + Phosphate | cytosol | 2.7.9.2 | ppsA [b1702] | -
PGM: phosphoglycerate mutase | D-Glycerate 2-phosphate <-> 3-Phospho-D-glycerate | cytosol | 5.4.2.1, 5.4.2.11, 5.4.2.12 | gpmM [b3612] or ytjC [b4395] or gpmA [b0755] | -
PGK: phosphoglycerate kinase | 3-Phospho-D-glycerate + ATP <-> 3-Phospho-D-glyceroyl phosphate + ADP | cytosol | 2.7.2.3 | pgk [b2926] | -
GAPD: glyceraldehyde-3-phosphate dehydrogenase | Glyceraldehyde 3-phosphate + Nicotinamide adenine dinucleotide + Phosphate <-> 3-Phospho-D-glyceroyl phosphate + H+ + Nicotinamide adenine dinucleotide - reduced | cytosol | 1.2.1.12, 1.2.1.59 | gapA [b1779] | -
F6PA: fructose 6-phosphate aldolase | D-Fructose 6-phosphate <-> Dihydroxyacetone + Glyceraldehyde 3-phosphate | cytosol | 4.1.2 | fsaA [b0825] or fsaB [b3946] | -
FBA: fructose-bisphosphate aldolase | D-Fructose 1,6-bisphosphate <-> Dihydroxyacetone phosphate + Glyceraldehyde 3-phosphate | cytosol | 4.1.2.13 | fbaB [b2097] or ydjI [b1773] or fbaA [b2925] | -
TPI: triose-phosphate isomerase | Dihydroxyacetone phosphate <-> Glyceraldehyde 3-phosphate | cytosol | 5.3.1.1 | tpiA [b3919] | -
FBP: fructose-bisphosphatase | D-Fructose 1,6-bisphosphate + H2O -> D-Fructose 6-phosphate + Phosphate | cytosol | 3.1.3.11 | glpX [b3925] or fbp [b4232] or yggF [b2930] | -
PFK: phosphofructokinase | ATP + D-Fructose 6-phosphate -> ADP + D-Fructose 1,6-bisphosphate + H+ | cytosol | 2.7.1.11 | pfkA [b3916] or pfkB [b1723] | -
PGI: glucose-6-phosphate isomerase | D-Glucose 6-phosphate <-> D-Fructose 6-phosphate | cytosol | 5.3.1.9 | pgi [b4025] | -
G6PP: glucose-6-phosphate phosphatase | D-Glucose 6-phosphate + H2O -> D-Glucose + Phosphate | cytosol | 3.1.3.58, 3.1.3.9 | ybiV [b0822] | -
HEX1: hexokinase (D-glucose:ATP) | ATP + D-Glucose -> ADP + D-Glucose 6-phosphate + H+ | cytosol | 2.7.1.1, 2.7.1.2 | glk [b2388] | -
GLBRAN2: 1,4-alpha-glucan branching enzyme (glycogen -> bglycogen) | Glycogen -> branching glycogen | cytosol | 2.4.1.18 | glgB [b3432] | -
GLCP2: glycogen phosphorylase | branching glycogen + Phosphate -> D-Glucose 1-phosphate | cytosol | 2.4.1.1 | malP [b3417] or glgP [b3428] | -
GLGC: glucose-1-phosphate adenylyltransferase | ATP + D-Glucose 1-phosphate + H+ -> ADPglucose + Diphosphate | cytosol | 2.7.7.27 | glgC [b3430] | -
GLCS1: glycogen synthase (ADPGlc) | ADPglucose -> ADP + Glycogen + H+ | cytosol | 2.4.1.21 | glgA [b3429] | -
GLCP: glycogen phosphorylase | Glycogen + Phosphate -> D-Glucose 1-phosphate | cytosol | - | glgP [b3428] or malP [b3417] | -
GLDBRAN2: glycogen debranching enzyme (bglycogen -> glycogen) | branching glycogen -> Glycogen | cytosol | 2.4.1.18 | glgX [b3431] | -

Genes: eno, fsaA, fsaB, fbaB, ydjI, fbaA, glpX, fbp, yggF, ybiV, gapA, glgB, glgP, malP, glgA, glgX, glgC, glk, aceE, aceF, lpd, pfkA, pfkB, pgi, pgk, gpmM, ytjC, gpmA, ppsA, pykA, pykF, tpiA